2-acylglycerol O-acyltransferase 1 (gene MOGAT1, UniProt Q96PD6, HMDBP04645, locus 2q36.1); also called Acyl-CoA:monoacylglycerol acyltransferase 1, Diacylglycerol O-acyltransferase candidate 2, Diacylglycerol acyltransferase 2-like protein 1, MGAT1, Monoacylglycerol O-acyltransferase 1, hDC2 (part 22 of 28)

Organism: Homo sapiens

Associated metabolites:
TG(18:3(6Z,9Z,12Z)/20:4(5Z,8Z,11Z,14Z)/18:3(9Z,12Z,15Z)); TG(18:3(6Z,9Z,12Z)/20:4(5Z,8Z,11Z,14Z)/18:4(6Z,9Z,12Z,15Z)); TG(18:3(6Z,9Z,12Z)/20:4(5Z,8Z,11Z,14Z)/20:4(8Z,11Z,14Z,17Z)); TG(18:3(6Z,9Z,12Z)/20:4(5Z,8Z,11Z,14Z)/20:5(5Z,8Z,11Z,14Z,17Z)); TG(18:3(6Z,9Z,12Z)/20:4(5Z,8Z,11Z,14Z)/22:5(7Z,10Z,13Z,16Z,19Z)); TG(18:3(6Z,9Z,12Z)/20:4(5Z,8Z,11Z,14Z)/22:6(4Z,7Z,10Z,13Z,16Z,19Z)); TG(18:3(6Z,9Z,12Z)/20:4(5Z,8Z,11Z,14Z)/O-18:0); TG(18:3(6Z,9Z,12Z)/22:2(13Z,16Z)/18:3(6Z,9Z,12Z)); TG(18:3(6Z,9Z,12Z)/22:2(13Z,16Z)/20:2n6); TG(18:3(6Z,9Z,12Z)/22:2(13Z,16Z)/20:3n6); TG(18:3(6Z,9Z,12Z)/22:2(13Z,16Z)/20:4(5Z,8Z,11Z,14Z)); TG(18:3(6Z,9Z,12Z)/22:2(13Z,16Z)/22:2(13Z,16Z)); TG(18:3(6Z,9Z,12Z)/22:2(13Z,16Z)/22:4(7Z,10Z,13Z,16Z)); TG(18:3(6Z,9Z,12Z)/22:2(13Z,16Z)/22:5(4Z,7Z,10Z,13Z,16Z)); TG(18:3(6Z,9Z,12Z)/22:2(13Z,16Z)/18:3(9Z,12Z,15Z)); TG(18:3(6Z,9Z,12Z)/22:2(13Z,16Z)/18:4(6Z,9Z,12Z,15Z)); TG(18:3(6Z,9Z,12Z)/22:2(13Z,16Z)/20:4(8Z,11Z,14Z,17Z)); TG(18:3(6Z,9Z,12Z)/22:2(13Z,16Z)/20:5(5Z,8Z,11Z,14Z,17Z)); TG(18:3(6Z,9Z,12Z)/22:2(13Z,16Z)/22:5(7Z,10Z,13Z,16Z,19Z)); TG(18:3(6Z,9Z,12Z)/22:2(13Z,16Z)/22:6(4Z,7Z,10Z,13Z,16Z,19Z)); TG(18:3(6Z,9Z,12Z)/22:2(13Z,16Z)/O-18:0); TG(18:3(6Z,9Z,12Z)/22:4(7Z,10Z,13Z,16Z)/18:3(6Z,9Z,12Z)); TG(18:3(6Z,9Z,12Z)/22:4(7Z,10Z,13Z,16Z)/20:2n6); TG(18:3(6Z,9Z,12Z)/22:4(7Z,10Z,13Z,16Z)/20:3n6); TG(18:3(6Z,9Z,12Z)/22:4(7Z,10Z,13Z,16Z)/20:4(5Z,8Z,11Z,14Z)); TG(18:3(6Z,9Z,12Z)/22:4(7Z,10Z,13Z,16Z)/22:2(13Z,16Z)); TG(18:3(6Z,9Z,12Z)/22:4(7Z,10Z,13Z,16Z)/22:4(7Z,10Z,13Z,16Z)); TG(18:3(6Z,9Z,12Z)/22:4(7Z,10Z,13Z,16Z)/22:5(4Z,7Z,10Z,13Z,16Z)); TG(18:3(6Z,9Z,12Z)/22:4(7Z,10Z,13Z,16Z)/18:3(9Z,12Z,15Z)); TG(18:3(6Z,9Z,12Z)/22:4(7Z,10Z,13Z,16Z)/18:4(6Z,9Z,12Z,15Z)); TG(18:3(6Z,9Z,12Z)/22:4(7Z,10Z,13Z,16Z)/20:4(8Z,11Z,14Z,17Z)); TG(18:3(6Z,9Z,12Z)/22:4(7Z,10Z,13Z,16Z)/20:5(5Z,8Z,11Z,14Z,17Z)); TG(18:3(6Z,9Z,12Z)/22:4(7Z,10Z,13Z,16Z)/22:5(7Z,10Z,13Z,16Z,19Z)); TG(18:3(6Z,9Z,12Z)/22:4(7Z,10Z,13Z,16Z)/22:6(4Z,7Z,10Z,13Z,16Z,19Z)); TG(18:3(6Z,9Z,12Z)/22:4(7Z,10Z,13Z,16Z)/O-18:0); TG(18:3(6Z,9Z,12Z)/22:5(4Z,7Z,10Z,13Z,16Z)/18:3(6Z,9Z,12Z)); TG(18:3(6Z,9Z,12Z)/22:5(4Z,7Z,10Z,13Z,16Z)/20:2n6); TG(18:3(6Z,9Z,12Z)/22:5(4Z,7Z,10Z,13Z,16Z)/20:3n6); TG(18:3(6Z,9Z,12Z)/22:5(4Z,7Z,10Z,13Z,16Z)/20:4(5Z,8Z,11Z,14Z)); TG(18:3(6Z,9Z,12Z)/22:5(4Z,7Z,10Z,13Z,16Z)/22:2(13Z,16Z)); TG(18:3(6Z,9Z,12Z)/22:5(4Z,7Z,10Z,13Z,16Z)/22:4(7Z,10Z,13Z,16Z)); TG(18:3(6Z,9Z,12Z)/22:5(4Z,7Z,10Z,13Z,16Z)/22:5(4Z,7Z,10Z,13Z,16Z)); TG(18:3(6Z,9Z,12Z)/22:5(4Z,7Z,10Z,13Z,16Z)/18:3(9Z,12Z,15Z)); TG(18:3(6Z,9Z,12Z)/22:5(4Z,7Z,10Z,13Z,16Z)/18:4(6Z,9Z,12Z,15Z)); TG(18:3(6Z,9Z,12Z)/22:5(4Z,7Z,10Z,13Z,16Z)/20:4(8Z,11Z,14Z,17Z)); TG(18:3(6Z,9Z,12Z)/22:5(4Z,7Z,10Z,13Z,16Z)/20:5(5Z,8Z,11Z,14Z,17Z)); TG(18:3(6Z,9Z,12Z)/22:5(4Z,7Z,10Z,13Z,16Z)/22:5(7Z,10Z,13Z,16Z,19Z)); TG(18:3(6Z,9Z,12Z)/22:5(4Z,7Z,10Z,13Z,16Z)/22:6(4Z,7Z,10Z,13Z,16Z,19Z)); TG(18:3(6Z,9Z,12Z)/22:5(4Z,7Z,10Z,13Z,16Z)/O-18:0); TG(18:3(6Z,9Z,12Z)/18:3(9Z,12Z,15Z)/18:3(6Z,9Z,12Z)); TG(18:3(6Z,9Z,12Z)/18:3(9Z,12Z,15Z)/20:2n6); TG(18:3(6Z,9Z,12Z)/18:3(9Z,12Z,15Z)/20:3n6); TG(18:3(6Z,9Z,12Z)/18:3(9Z,12Z,15Z)/20:4(5Z,8Z,11Z,14Z)); TG(18:3(6Z,9Z,12Z)/18:3(9Z,12Z,15Z)/22:2(13Z,16Z)); TG(18:3(6Z,9Z,12Z)/18:3(9Z,12Z,15Z)/22:4(7Z,10Z,13Z,16Z)); TG(18:3(6Z,9Z,12Z)/18:3(9Z,12Z,15Z)/22:5(4Z,7Z,10Z,13Z,16Z)); TG(18:3(6Z,9Z,12Z)/18:3(9Z,12Z,15Z)/18:3(9Z,12Z,15Z)); TG(18:3(6Z,9Z,12Z)/18:3(9Z,12Z,15Z)/18:4(6Z,9Z,12Z,15Z)); TG(18:3(6Z,9Z,12Z)/18:3(9Z,12Z,15Z)/20:4(8Z,11Z,14Z,17Z)); TG(18:3(6Z,9Z,12Z)/18:3(9Z,12Z,15Z)/20:5(5Z,8Z,11Z,14Z,17Z)); TG(18:3(6Z,9Z,12Z)/18:3(9Z,12Z,15Z)/22:5(7Z,10Z,13Z,16Z,19Z)); TG(18:3(6Z,9Z,12Z)/18:3(9Z,12Z,15Z)/22:6(4Z,7Z,10Z,13Z,16Z,19Z)); TG(18:3(6Z,9Z,12Z)/18:3(9Z,12Z,15Z)/O-18:0); TG(18:3(6Z,9Z,12Z)/18:4(6Z,9Z,12Z,15Z)/18:3(6Z,9Z,12Z)); TG(18:3(6Z,9Z,12Z)/18:4(6Z,9Z,12Z,15Z)/20:2n6); TG(18:3(6Z,9Z,12Z)/18:4(6Z,9Z,12Z,15Z)/20:3n6); TG(18:3(6Z,9Z,12Z)/18:4(6Z,9Z,12Z,15Z)/20:4(5Z,8Z,11Z,14Z)); TG(18:3(6Z,9Z,12Z)/18:4(6Z,9Z,12Z,15Z)/22:2(13Z,16Z)); TG(18:3(6Z,9Z,12Z)/18:4(6Z,9Z,12Z,15Z)/22:4(7Z,10Z,13Z,16Z)); TG(18:3(6Z,9Z,12Z)/18:4(6Z,9Z,12Z,15Z)/22:5(4Z,7Z,10Z,13Z,16Z)); TG(18:3(6Z,9Z,12Z)/18:4(6Z,9Z,12Z,15Z)/18:3(9Z,12Z,15Z)); TG(18:3(6Z,9Z,12Z)/18:4(6Z,9Z,12Z,15Z)/18:4(6Z,9Z,12Z,15Z)); TG(18:3(6Z,9Z,12Z)/18:4(6Z,9Z,12Z,15Z)/20:4(8Z,11Z,14Z,17Z)); TG(18:3(6Z,9Z,12Z)/18:4(6Z,9Z,12Z,15Z)/20:5(5Z,8Z,11Z,14Z,17Z)); TG(18:3(6Z,9Z,12Z)/18:4(6Z,9Z,12Z,15Z)/22:5(7Z,10Z,13Z,16Z,19Z)); TG(18:3(6Z,9Z,12Z)/18:4(6Z,9Z,12Z,15Z)/22:6(4Z,7Z,10Z,13Z,16Z,19Z)); TG(18:3(6Z,9Z,12Z)/18:4(6Z,9Z,12Z,15Z)/O-18:0); TG(18:3(6Z,9Z,12Z)/20:4(8Z,11Z,14Z,17Z)/18:3(6Z,9Z,12Z)); TG(18:3(6Z,9Z,12Z)/20:4(8Z,11Z,14Z,17Z)/20:2n6); TG(18:3(6Z,9Z,12Z)/20:4(8Z,11Z,14Z,17Z)/20:3n6); TG(18:3(6Z,9Z,12Z)/20:4(8Z,11Z,14Z,17Z)/20:4(5Z,8Z,11Z,14Z)); TG(18:3(6Z,9Z,12Z)/20:4(8Z,11Z,14Z,17Z)/22:2(13Z,16Z)); TG(18:3(6Z,9Z,12Z)/20:4(8Z,11Z,14Z,17Z)/22:4(7Z,10Z,13Z,16Z)); TG(18:3(6Z,9Z,12Z)/20:4(8Z,11Z,14Z,17Z)/22:5(4Z,7Z,10Z,13Z,16Z)); TG(18:3(6Z,9Z,12Z)/20:4(8Z,11Z,14Z,17Z)/18:3(9Z,12Z,15Z)); TG(18:3(6Z,9Z,12Z)/20:4(8Z,11Z,14Z,17Z)/18:4(6Z,9Z,12Z,15Z)); TG(18:3(6Z,9Z,12Z)/20:4(8Z,11Z,14Z,17Z)/20:4(8Z,11Z,14Z,17Z)); TG(18:3(6Z,9Z,12Z)/20:4(8Z,11Z,14Z,17Z)/20:5(5Z,8Z,11Z,14Z,17Z)); TG(18:3(6Z,9Z,12Z)/20:4(8Z,11Z,14Z,17Z)/22:5(7Z,10Z,13Z,16Z,19Z)); TG(18:3(6Z,9Z,12Z)/20:4(8Z,11Z,14Z,17Z)/22:6(4Z,7Z,10Z,13Z,16Z,19Z)); TG(18:3(6Z,9Z,12Z)/20:4(8Z,11Z,14Z,17Z)/O-18:0); TG(18:3(6Z,9Z,12Z)/20:5(5Z,8Z,11Z,14Z,17Z)/18:3(6Z,9Z,12Z)); TG(18:3(6Z,9Z,12Z)/20:5(5Z,8Z,11Z,14Z,17Z)/20:2n6); TG(18:3(6Z,9Z,12Z)/20:5(5Z,8Z,11Z,14Z,17Z)/20:3n6); TG(18:3(6Z,9Z,12Z)/20:5(5Z,8Z,11Z,14Z,17Z)/20:4(5Z,8Z,11Z,14Z)); TG(18:3(6Z,9Z,12Z)/20:5(5Z,8Z,11Z,14Z,17Z)/22:2(13Z,16Z)); TG(18:3(6Z,9Z,12Z)/20:5(5Z,8Z,11Z,14Z,17Z)/22:4(7Z,10Z,13Z,16Z)); TG(18:3(6Z,9Z,12Z)/20:5(5Z,8Z,11Z,14Z,17Z)/22:5(4Z,7Z,10Z,13Z,16Z)); TG(18:3(6Z,9Z,12Z)/20:5(5Z,8Z,11Z,14Z,17Z)/18:3(9Z,12Z,15Z)); TG(18:3(6Z,9Z,12Z)/20:5(5Z,8Z,11Z,14Z,17Z)/18:4(6Z,9Z,12Z,15Z)); TG(18:3(6Z,9Z,12Z)/20:5(5Z,8Z,11Z,14Z,17Z)/20:4(8Z,11Z,14Z,17Z)); TG(18:3(6Z,9Z,12Z)/20:5(5Z,8Z,11Z,14Z,17Z)/20:5(5Z,8Z,11Z,14Z,17Z)); TG(18:3(6Z,9Z,12Z)/20:5(5Z,8Z,11Z,14Z,17Z)/22:5(7Z,10Z,13Z,16Z,19Z)); TG(18:3(6Z,9Z,12Z)/20:5(5Z,8Z,11Z,14Z,17Z)/22:6(4Z,7Z,10Z,13Z,16Z,19Z)); TG(18:3(6Z,9Z,12Z)/20:5(5Z,8Z,11Z,14Z,17Z)/O-18:0); TG(18:3(6Z,9Z,12Z)/22:5(7Z,10Z,13Z,16Z,19Z)/18:3(6Z,9Z,12Z)); TG(18:3(6Z,9Z,12Z)/22:5(7Z,10Z,13Z,16Z,19Z)/20:2n6); TG(18:3(6Z,9Z,12Z)/22:5(7Z,10Z,13Z,16Z,19Z)/20:3n6); TG(18:3(6Z,9Z,12Z)/22:5(7Z,10Z,13Z,16Z,19Z)/20:4(5Z,8Z,11Z,14Z)); TG(18:3(6Z,9Z,12Z)/22:5(7Z,10Z,13Z,16Z,19Z)/22:2(13Z,16Z)); TG(18:3(6Z,9Z,12Z)/22:5(7Z,10Z,13Z,16Z,19Z)/22:4(7Z,10Z,13Z,16Z)); TG(18:3(6Z,9Z,12Z)/22:5(7Z,10Z,13Z,16Z,19Z)/22:5(4Z,7Z,10Z,13Z,16Z)); TG(18:3(6Z,9Z,12Z)/22:5(7Z,10Z,13Z,16Z,19Z)/18:3(9Z,12Z,15Z)); TG(18:3(6Z,9Z,12Z)/22:5(7Z,10Z,13Z,16Z,19Z)/18:4(6Z,9Z,12Z,15Z)); TG(18:3(6Z,9Z,12Z)/22:5(7Z,10Z,13Z,16Z,19Z)/20:4(8Z,11Z,14Z,17Z)); TG(18:3(6Z,9Z,12Z)/22:5(7Z,10Z,13Z,16Z,19Z)/20:5(5Z,8Z,11Z,14Z,17Z)); TG(18:3(6Z,9Z,12Z)/22:5(7Z,10Z,13Z,16Z,19Z)/22:5(7Z,10Z,13Z,16Z,19Z)); TG(18:3(6Z,9Z,12Z)/22:5(7Z,10Z,13Z,16Z,19Z)/22:6(4Z,7Z,10Z,13Z,16Z,19Z)); TG(18:3(6Z,9Z,12Z)/22:5(7Z,10Z,13Z,16Z,19Z)/O-18:0); TG(18:3(6Z,9Z,12Z)/22:6(4Z,7Z,10Z,13Z,16Z,19Z)/18:3(6Z,9Z,12Z)); TG(18:3(6Z,9Z,12Z)/22:6(4Z,7Z,10Z,13Z,16Z,19Z)/20:2n6); TG(18:3(6Z,9Z,12Z)/22:6(4Z,7Z,10Z,13Z,16Z,19Z)/20:3n6); TG(18:3(6Z,9Z,12Z)/22:6(4Z,7Z,10Z,13Z,16Z,19Z)/20:4(5Z,8Z,11Z,14Z)); TG(18:3(6Z,9Z,12Z)/22:6(4Z,7Z,10Z,13Z,16Z,19Z)/22:2(13Z,16Z)); TG(18:3(6Z,9Z,12Z)/22:6(4Z,7Z,10Z,13Z,16Z,19Z)/22:4(7Z,10Z,13Z,16Z)); TG(18:3(6Z,9Z,12Z)/22:6(4Z,7Z,10Z,13Z,16Z,19Z)/22:5(4Z,7Z,10Z,13Z,16Z)); TG(18:3(6Z,9Z,12Z)/22:6(4Z,7Z,10Z,13Z,16Z,19Z)/18:3(9Z,12Z,15Z)); TG(18:3(6Z,9Z,12Z)/22:6(4Z,7Z,10Z,13Z,16Z,19Z)/18:4(6Z,9Z,12Z,15Z)); TG(18:3(6Z,9Z,12Z)/22:6(4Z,7Z,10Z,13Z,16Z,19Z)/20:4(8Z,11Z,14Z,17Z)); TG(18:3(6Z,9Z,12Z)/22:6(4Z,7Z,10Z,13Z,16Z,19Z)/20:5(5Z,8Z,11Z,14Z,17Z)); TG(18:3(6Z,9Z,12Z)/22:6(4Z,7Z,10Z,13Z,16Z,19Z)/22:5(7Z,10Z,13Z,16Z,19Z)); TG(18:3(6Z,9Z,12Z)/22:6(4Z,7Z,10Z,13Z,16Z,19Z)/22:6(4Z,7Z,10Z,13Z,16Z,19Z)); TG(18:3(6Z,9Z,12Z)/22:6(4Z,7Z,10Z,13Z,16Z,19Z)/O-18:0); TG(18:3(6Z,9Z,12Z)/O-18:0/18:3(6Z,9Z,12Z)); TG(18:3(6Z,9Z,12Z)/O-18:0/20:2n6); TG(18:3(6Z,9Z,12Z)/O-18:0/20:3n6); TG(18:3(6Z,9Z,12Z)/O-18:0/20:4(5Z,8Z,11Z,14Z)); TG(18:3(6Z,9Z,12Z)/O-18:0/22:2(13Z,16Z)); TG(18:3(6Z,9Z,12Z)/O-18:0/22:4(7Z,10Z,13Z,16Z)); TG(18:3(6Z,9Z,12Z)/O-18:0/22:5(4Z,7Z,10Z,13Z,16Z)); TG(18:3(6Z,9Z,12Z)/O-18:0/18:3(9Z,12Z,15Z)); TG(18:3(6Z,9Z,12Z)/O-18:0/18:4(6Z,9Z,12Z,15Z)); TG(18:3(6Z,9Z,12Z)/O-18:0/20:4(8Z,11Z,14Z,17Z)); TG(18:3(6Z,9Z,12Z)/O-18:0/20:5(5Z,8Z,11Z,14Z,17Z)); TG(18:3(6Z,9Z,12Z)/O-18:0/22:5(7Z,10Z,13Z,16Z,19Z)); TG(18:3(6Z,9Z,12Z)/O-18:0/22:6(4Z,7Z,10Z,13Z,16Z,19Z)); TG(20:2n6/14:0/20:2n6); TG(20:2n6/14:0/20:3n6); TG(20:2n6/14:0/20:4(5Z,8Z,11Z,14Z)); TG(20:2n6/14:0/22:2(13Z,16Z)); TG(20:2n6/14:0/22:4(7Z,10Z,13Z,16Z)); TG(20:2n6/14:0/22:5(4Z,7Z,10Z,13Z,16Z)); TG(20:2n6/14:0/18:3(9Z,12Z,15Z)); TG(20:2n6/14:0/18:4(6Z,9Z,12Z,15Z)); TG(20:2n6/14:0/20:4(8Z,11Z,14Z,17Z)); TG(20:2n6/14:0/20:5(5Z,8Z,11Z,14Z,17Z)); TG(20:2n6/14:0/22:5(7Z,10Z,13Z,16Z,19Z)); TG(20:2n6/14:0/22:6(4Z,7Z,10Z,13Z,16Z,19Z)); TG(20:2n6/14:0/O-18:0); TG(20:2n6/15:0/20:2n6); TG(20:2n6/15:0/20:3n6); TG(20:2n6/15:0/20:4(5Z,8Z,11Z,14Z)); TG(20:2n6/15:0/22:2(13Z,16Z)); TG(20:2n6/15:0/22:4(7Z,10Z,13Z,16Z)); TG(20:2n6/15:0/22:5(4Z,7Z,10Z,13Z,16Z)); TG(20:2n6/15:0/18:3(9Z,12Z,15Z)); TG(20:2n6/15:0/18:4(6Z,9Z,12Z,15Z)); TG(20:2n6/15:0/20:4(8Z,11Z,14Z,17Z)); TG(20:2n6/15:0/20:5(5Z,8Z,11Z,14Z,17Z)); TG(20:2n6/15:0/22:5(7Z,10Z,13Z,16Z,19Z)); TG(20:2n6/15:0/22:6(4Z,7Z,10Z,13Z,16Z,19Z)); TG(20:2n6/15:0/O-18:0); TG(20:2n6/16:0/20:2n6); TG(20:2n6/16:0/20:3n6); TG(20:2n6/16:0/20:4(5Z,8Z,11Z,14Z)); TG(20:2n6/16:0/22:2(13Z,16Z)); TG(20:2n6/16:0/22:4(7Z,10Z,13Z,16Z)); TG(20:2n6/16:0/22:5(4Z,7Z,10Z,13Z,16Z)); TG(20:2n6/16:0/18:3(9Z,12Z,15Z)); TG(20:2n6/16:0/18:4(6Z,9Z,12Z,15Z)); TG(20:2n6/16:0/20:4(8Z,11Z,14Z,17Z)); TG(20:2n6/16:0/20:5(5Z,8Z,11Z,14Z,17Z)); TG(20:2n6/16:0/22:5(7Z,10Z,13Z,16Z,19Z)); TG(20:2n6/16:0/22:6(4Z,7Z,10Z,13Z,16Z,19Z)); TG(20:2n6/16:0/O-18:0); TG(20:2n6/18:0/20:2n6); TG(20:2n6/18:0/20:3n6); TG(20:2n6/18:0/20:4(5Z,8Z,11Z,14Z)); TG(20:2n6/18:0/22:2(13Z,16Z)); TG(20:2n6/18:0/22:4(7Z,10Z,13Z,16Z)); TG(20:2n6/18:0/22:5(4Z,7Z,10Z,13Z,16Z)); TG(20:2n6/18:0/18:3(9Z,12Z,15Z)); TG(20:2n6/18:0/18:4(6Z,9Z,12Z,15Z)); TG(20:2n6/18:0/20:4(8Z,11Z,14Z,17Z)); TG(20:2n6/18:0/20:5(5Z,8Z,11Z,14Z,17Z)); TG(20:2n6/18:0/22:5(7Z,10Z,13Z,16Z,19Z)); TG(20:2n6/18:0/22:6(4Z,7Z,10Z,13Z,16Z,19Z)); TG(20:2n6/18:0/O-18:0); TG(20:2n6/20:0/20:2n6); TG(20:2n6/20:0/20:3n6); TG(20:2n6/20:0/20:4(5Z,8Z,11Z,14Z)); TG(20:2n6/20:0/22:2(13Z,16Z)); TG(20:2n6/20:0/22:4(7Z,10Z,13Z,16Z)); TG(20:2n6/20:0/22:5(4Z,7Z,10Z,13Z,16Z)); TG(20:2n6/20:0/18:3(9Z,12Z,15Z)); TG(20:2n6/20:0/18:4(6Z,9Z,12Z,15Z)); TG(20:2n6/20:0/20:4(8Z,11Z,14Z,17Z)); TG(20:2n6/20:0/20:5(5Z,8Z,11Z,14Z,17Z)); TG(20:2n6/20:0/22:5(7Z,10Z,13Z,16Z,19Z)); TG(20:2n6/20:0/22:6(4Z,7Z,10Z,13Z,16Z,19Z)); TG(20:2n6/20:0/O-18:0); TG(20:2n6/22:0/20:2n6); TG(20:2n6/22:0/20:3n6); TG(20:2n6/22:0/20:4(5Z,8Z,11Z,14Z)); TG(20:2n6/22:0/22:2(13Z,16Z)); TG(20:2n6/22:0/22:4(7Z,10Z,13Z,16Z)); TG(20:2n6/22:0/22:5(4Z,7Z,10Z,13Z,16Z)); TG(20:2n6/22:0/18:3(9Z,12Z,15Z)); TG(20:2n6/22:0/18:4(6Z,9Z,12Z,15Z)); TG(20:2n6/22:0/20:4(8Z,11Z,14Z,17Z)); TG(20:2n6/22:0/20:5(5Z,8Z,11Z,14Z,17Z)); TG(20:2n6/22:0/22:5(7Z,10Z,13Z,16Z,19Z)); TG(20:2n6/22:0/22:6(4Z,7Z,10Z,13Z,16Z,19Z)); TG(20:2n6/22:0/O-18:0); TG(20:2n6/24:0/20:2n6); TG(20:2n6/24:0/20:3n6); TG(20:2n6/24:0/20:4(5Z,8Z,11Z,14Z)); TG(20:2n6/24:0/22:2(13Z,16Z)); TG(20:2n6/24:0/22:4(7Z,10Z,13Z,16Z)); TG(20:2n6/24:0/22:5(4Z,7Z,10Z,13Z,16Z)); TG(20:2n6/24:0/18:3(9Z,12Z,15Z)); TG(20:2n6/24:0/18:4(6Z,9Z,12Z,15Z)); TG(20:2n6/24:0/20:4(8Z,11Z,14Z,17Z)); TG(20:2n6/24:0/20:5(5Z,8Z,11Z,14Z,17Z)); TG(20:2n6/24:0/22:5(7Z,10Z,13Z,16Z,19Z)); TG(20:2n6/24:0/22:6(4Z,7Z,10Z,13Z,16Z,19Z)); TG(20:2n6/24:0/O-18:0); TG(20:2n6/14:1(9Z)/20:2n6); TG(20:2n6/14:1(9Z)/20:3n6); TG(20:2n6/14:1(9Z)/20:4(5Z,8Z,11Z,14Z)); TG(20:2n6/14:1(9Z)/22:2(13Z,16Z)); TG(20:2n6/14:1(9Z)/22:4(7Z,10Z,13Z,16Z)); TG(20:2n6/14:1(9Z)/22:5(4Z,7Z,10Z,13Z,16Z)); TG(20:2n6/14:1(9Z)/18:3(9Z,12Z,15Z)); TG(20:2n6/14:1(9Z)/18:4(6Z,9Z,12Z,15Z)); TG(20:2n6/14:1(9Z)/20:4(8Z,11Z,14Z,17Z)); TG(20:2n6/14:1(9Z)/20:5(5Z,8Z,11Z,14Z,17Z)); TG(20:2n6/14:1(9Z)/22:5(7Z,10Z,13Z,16Z,19Z)); TG(20:2n6/14:1(9Z)/22:6(4Z,7Z,10Z,13Z,16Z,19Z)); TG(20:2n6/14:1(9Z)/O-18:0); TG(20:2n6/16:1(9Z)/20:2n6); TG(20:2n6/16:1(9Z)/20:3n6); TG(20:2n6/16:1(9Z)/20:4(5Z,8Z,11Z,14Z)); TG(20:2n6/16:1(9Z)/22:2(13Z,16Z)); TG(20:2n6/16:1(9Z)/22:4(7Z,10Z,13Z,16Z)); TG(20:2n6/16:1(9Z)/22:5(4Z,7Z,10Z,13Z,16Z)); TG(20:2n6/16:1(9Z)/18:3(9Z,12Z,15Z)); TG(20:2n6/16:1(9Z)/18:4(6Z,9Z,12Z,15Z)); TG(20:2n6/16:1(9Z)/20:4(8Z,11Z,14Z,17Z)); TG(20:2n6/16:1(9Z)/20:5(5Z,8Z,11Z,14Z,17Z)); TG(20:2n6/16:1(9Z)/22:5(7Z,10Z,13Z,16Z,19Z)); TG(20:2n6/16:1(9Z)/22:6(4Z,7Z,10Z,13Z,16Z,19Z)); TG(20:2n6/16:1(9Z)/O-18:0); TG(20:2n6/18:1(11Z)/20:2n6); TG(20:2n6/18:1(11Z)/20:3n6); TG(20:2n6/18:1(11Z)/20:4(5Z,8Z,11Z,14Z)); TG(20:2n6/18:1(11Z)/22:2(13Z,16Z)); TG(20:2n6/18:1(11Z)/22:4(7Z,10Z,13Z,16Z)); TG(20:2n6/18:1(11Z)/22:5(4Z,7Z,10Z,13Z,16Z)); TG(20:2n6/18:1(11Z)/18:3(9Z,12Z,15Z)); TG(20:2n6/18:1(11Z)/18:4(6Z,9Z,12Z,15Z)); TG(20:2n6/18:1(11Z)/20:4(8Z,11Z,14Z,17Z)); TG(20:2n6/18:1(11Z)/20:5(5Z,8Z,11Z,14Z,17Z)); TG(20:2n6/18:1(11Z)/22:5(7Z,10Z,13Z,16Z,19Z)); TG(20:2n6/18:1(11Z)/22:6(4Z,7Z,10Z,13Z,16Z,19Z)); TG(20:2n6/18:1(11Z)/O-18:0); TG(20:2n6/18:1(9Z)/20:2n6); TG(20:2n6/18:1(9Z)/20:3n6); TG(20:2n6/18:1(9Z)/20:4(5Z,8Z,11Z,14Z)); TG(20:2n6/18:1(9Z)/22:2(13Z,16Z)); TG(20:2n6/18:1(9Z)/22:4(7Z,10Z,13Z,16Z)); TG(20:2n6/18:1(9Z)/22:5(4Z,7Z,10Z,13Z,16Z)); TG(20:2n6/18:1(9Z)/18:3(9Z,12Z,15Z)); TG(20:2n6/18:1(9Z)/18:4(6Z,9Z,12Z,15Z)); TG(20:2n6/18:1(9Z)/20:4(8Z,11Z,14Z,17Z)); TG(20:2n6/18:1(9Z)/20:5(5Z,8Z,11Z,14Z,17Z)); TG(20:2n6/18:1(9Z)/22:5(7Z,10Z,13Z,16Z,19Z)); TG(20:2n6/18:1(9Z)/22:6(4Z,7Z,10Z,13Z,16Z,19Z)); TG(20:2n6/18:1(9Z)/O-18:0); TG(20:2n6/20:1(11Z)/20:2n6); TG(20:2n6/20:1(11Z)/20:3n6); TG(20:2n6/20:1(11Z)/20:4(5Z,8Z,11Z,14Z)); TG(20:2n6/20:1(11Z)/22:2(13Z,16Z)); TG(20:2n6/20:1(11Z)/22:4(7Z,10Z,13Z,16Z)); TG(20:2n6/20:1(11Z)/22:5(4Z,7Z,10Z,13Z,16Z)); TG(20:2n6/20:1(11Z)/18:3(9Z,12Z,15Z)); TG(20:2n6/20:1(11Z)/18:4(6Z,9Z,12Z,15Z)); TG(20:2n6/20:1(11Z)/20:4(8Z,11Z,14Z,17Z)); TG(20:2n6/20:1(11Z)/20:5(5Z,8Z,11Z,14Z,17Z)); TG(20:2n6/20:1(11Z)/22:5(7Z,10Z,13Z,16Z,19Z)); TG(20:2n6/20:1(11Z)/22:6(4Z,7Z,10Z,13Z,16Z,19Z)); TG(20:2n6/20:1(11Z)/O-18:0); TG(20:2n6/20:3(5Z,8Z,11Z)/20:2n6); TG(20:2n6/20:3(5Z,8Z,11Z)/20:3n6); TG(20:2n6/20:3(5Z,8Z,11Z)/20:4(5Z,8Z,11Z,14Z)); TG(20:2n6/20:3(5Z,8Z,11Z)/22:2(13Z,16Z)); TG(20:2n6/20:3(5Z,8Z,11Z)/22:4(7Z,10Z,13Z,16Z)); TG(20:2n6/20:3(5Z,8Z,11Z)/22:5(4Z,7Z,10Z,13Z,16Z)); TG(20:2n6/20:3(5Z,8Z,11Z)/18:3(9Z,12Z,15Z)); TG(20:2n6/20:3(5Z,8Z,11Z)/18:4(6Z,9Z,12Z,15Z)); TG(20:2n6/20:3(5Z,8Z,11Z)/20:4(8Z,11Z,14Z,17Z)); TG(20:2n6/20:3(5Z,8Z,11Z)/20:5(5Z,8Z,11Z,14Z,17Z)); TG(20:2n6/20:3(5Z,8Z,11Z)/22:5(7Z,10Z,13Z,16Z,19Z)); TG(20:2n6/20:3(5Z,8Z,11Z)/22:6(4Z,7Z,10Z,13Z,16Z,19Z)); TG(20:2n6/20:3(5Z,8Z,11Z)/O-18:0); TG(20:2n6/22:1(13Z)/20:2n6); TG(20:2n6/22:1(13Z)/20:3n6); TG(20:2n6/22:1(13Z)/20:4(5Z,8Z,11Z,14Z)); TG(20:2n6/22:1(13Z)/22:2(13Z,16Z)); TG(20:2n6/22:1(13Z)/22:4(7Z,10Z,13Z,16Z)); TG(20:2n6/22:1(13Z)/22:5(4Z,7Z,10Z,13Z,16Z)); TG(20:2n6/22:1(13Z)/18:3(9Z,12Z,15Z)); TG(20:2n6/22:1(13Z)/18:4(6Z,9Z,12Z,15Z)); TG(20:2n6/22:1(13Z)/20:4(8Z,11Z,14Z,17Z)); TG(20:2n6/22:1(13Z)/20:5(5Z,8Z,11Z,14Z,17Z)); TG(20:2n6/22:1(13Z)/22:5(7Z,10Z,13Z,16Z,19Z)); TG(20:2n6/22:1(13Z)/22:6(4Z,7Z,10Z,13Z,16Z,19Z)); TG(20:2n6/22:1(13Z)/O-18:0); TG(20:2n6/24:1(15Z)/20:2n6); TG(20:2n6/24:1(15Z)/20:3n6); TG(20:2n6/24:1(15Z)/20:4(5Z,8Z,11Z,14Z)); TG(20:2n6/24:1(15Z)/22:2(13Z,16Z)); TG(20:2n6/24:1(15Z)/22:4(7Z,10Z,13Z,16Z)); TG(20:2n6/24:1(15Z)/22:5(4Z,7Z,10Z,13Z,16Z)); TG(20:2n6/24:1(15Z)/18:3(9Z,12Z,15Z)); TG(20:2n6/24:1(15Z)/18:4(6Z,9Z,12Z,15Z)); TG(20:2n6/24:1(15Z)/20:4(8Z,11Z,14Z,17Z)); TG(20:2n6/24:1(15Z)/20:5(5Z,8Z,11Z,14Z,17Z)); TG(20:2n6/24:1(15Z)/22:5(7Z,10Z,13Z,16Z,19Z)); TG(20:2n6/24:1(15Z)/22:6(4Z,7Z,10Z,13Z,16Z,19Z)); TG(20:2n6/24:1(15Z)/O-18:0); TG(20:2n6/18:2(9Z,12Z)/20:2n6); TG(20:2n6/18:2(9Z,12Z)/20:3n6); TG(20:2n6/18:2(9Z,12Z)/20:4(5Z,8Z,11Z,14Z)); TG(20:2n6/18:2(9Z,12Z)/22:2(13Z,16Z)); TG(20:2n6/18:2(9Z,12Z)/22:4(7Z,10Z,13Z,16Z)); TG(20:2n6/18:2(9Z,12Z)/22:5(4Z,7Z,10Z,13Z,16Z)); TG(20:2n6/18:2(9Z,12Z)/18:3(9Z,12Z,15Z)); TG(20:2n6/18:2(9Z,12Z)/18:4(6Z,9Z,12Z,15Z)); TG(20:2n6/18:2(9Z,12Z)/20:4(8Z,11Z,14Z,17Z)); TG(20:2n6/18:2(9Z,12Z)/20:5(5Z,8Z,11Z,14Z,17Z)); TG(20:2n6/18:2(9Z,12Z)/22:5(7Z,10Z,13Z,16Z,19Z)); TG(20:2n6/18:2(9Z,12Z)/22:6(4Z,7Z,10Z,13Z,16Z,19Z)); TG(20:2n6/18:2(9Z,12Z)/O-18:0); TG(20:2n6/18:3(6Z,9Z,12Z)/20:2n6); TG(20:2n6/18:3(6Z,9Z,12Z)/20:3n6); TG(20:2n6/18:3(6Z,9Z,12Z)/20:4(5Z,8Z,11Z,14Z)); TG(20:2n6/18:3(6Z,9Z,12Z)/22:2(13Z,16Z)); TG(20:2n6/18:3(6Z,9Z,12Z)/22:4(7Z,10Z,13Z,16Z)); TG(20:2n6/18:3(6Z,9Z,12Z)/22:5(4Z,7Z,10Z,13Z,16Z)); TG(20:2n6/18:3(6Z,9Z,12Z)/18:3(9Z,12Z,15Z)); TG(20:2n6/18:3(6Z,9Z,12Z)/18:4(6Z,9Z,12Z,15Z)); TG(20:2n6/18:3(6Z,9Z,12Z)/20:4(8Z,11Z,14Z,17Z)); TG(20:2n6/18:3(6Z,9Z,12Z)/20:5(5Z,8Z,11Z,14Z,17Z)); TG(20:2n6/18:3(6Z,9Z,12Z)/22:5(7Z,10Z,13Z,16Z,19Z)); TG(20:2n6/18:3(6Z,9Z,12Z)/22:6(4Z,7Z,10Z,13Z,16Z,19Z)); TG(20:2n6/18:3(6Z,9Z,12Z)/O-18:0); TG(20:2n6/20:2n6/20:2n6); TG(20:2n6/20:2n6/20:3n6); TG(20:2n6/20:2n6/20:4(5Z,8Z,11Z,14Z)); TG(20:2n6/20:2n6/22:2(13Z,16Z)); TG(20:2n6/20:2n6/22:4(7Z,10Z,13Z,16Z)); TG(20:2n6/20:2n6/22:5(4Z,7Z,10Z,13Z,16Z)); TG(20:2n6/20:2n6/18:3(9Z,12Z,15Z)); TG(20:2n6/20:2n6/18:4(6Z,9Z,12Z,15Z)); TG(20:2n6/20:2n6/20:4(8Z,11Z,14Z,17Z)); TG(20:2n6/20:2n6/20:5(5Z,8Z,11Z,14Z,17Z)); TG(20:2n6/20:2n6/22:5(7Z,10Z,13Z,16Z,19Z)); TG(20:2n6/20:2n6/22:6(4Z,7Z,10Z,13Z,16Z,19Z)); TG(20:2n6/20:2n6/O-18:0); TG(20:2n6/20:3n6/20:2n6); TG(20:2n6/20:3n6/20:3n6); TG(20:2n6/20:3n6/20:4(5Z,8Z,11Z,14Z)); TG(20:2n6/20:3n6/22:2(13Z,16Z)); TG(20:2n6/20:3n6/22:4(7Z,10Z,13Z,16Z)); TG(20:2n6/20:3n6/22:5(4Z,7Z,10Z,13Z,16Z)); TG(20:2n6/20:3n6/18:3(9Z,12Z,15Z)); TG(20:2n6/20:3n6/18:4(6Z,9Z,12Z,15Z)); TG(20:2n6/20:3n6/20:4(8Z,11Z,14Z,17Z)); TG(20:2n6/20:3n6/20:5(5Z,8Z,11Z,14Z,17Z)); TG(20:2n6/20:3n6/22:5(7Z,10Z,13Z,16Z,19Z)); TG(20:2n6/20:3n6/22:6(4Z,7Z,10Z,13Z,16Z,19Z)); TG(20:2n6/20:3n6/O-18:0); TG(20:2n6/20:4(5Z,8Z,11Z,14Z)/20:2n6); TG(20:2n6/20:4(5Z,8Z,11Z,14Z)/20:3n6); TG(20:2n6/20:4(5Z,8Z,11Z,14Z)/20:4(5Z,8Z,11Z,14Z)); TG(20:2n6/20:4(5Z,8Z,11Z,14Z)/22:2(13Z,16Z)); TG(20:2n6/20:4(5Z,8Z,11Z,14Z)/22:4(7Z,10Z,13Z,16Z)); TG(20:2n6/20:4(5Z,8Z,11Z,14Z)/22:5(4Z,7Z,10Z,13Z,16Z)); TG(20:2n6/20:4(5Z,8Z,11Z,14Z)/18:3(9Z,12Z,15Z)); TG(20:2n6/20:4(5Z,8Z,11Z,14Z)/18:4(6Z,9Z,12Z,15Z)); TG(20:2n6/20:4(5Z,8Z,11Z,14Z)/20:4(8Z,11Z,14Z,17Z)); TG(20:2n6/20:4(5Z,8Z,11Z,14Z)/20:5(5Z,8Z,11Z,14Z,17Z)); TG(20:2n6/20:4(5Z,8Z,11Z,14Z)/22:5(7Z,10Z,13Z,16Z,19Z)); TG(20:2n6/20:4(5Z,8Z,11Z,14Z)/22:6(4Z,7Z,10Z,13Z,16Z,19Z)); TG(20:2n6/20:4(5Z,8Z,11Z,14Z)/O-18:0); TG(20:2n6/22:2(13Z,16Z)/20:2n6); TG(20:2n6/22:2(13Z,16Z)/20:3n6); TG(20:2n6/22:2(13Z,16Z)/20:4(5Z,8Z,11Z,14Z)); TG(20:2n6/22:2(13Z,16Z)/22:2(13Z,16Z)); TG(20:2n6/22:2(13Z,16Z)/22:4(7Z,10Z,13Z,16Z)); TG(20:2n6/22:2(13Z,16Z)/22:5(4Z,7Z,10Z,13Z,16Z)); TG(20:2n6/22:2(13Z,16Z)/18:3(9Z,12Z,15Z)); TG(20:2n6/22:2(13Z,16Z)/18:4(6Z,9Z,12Z,15Z)); TG(20:2n6/22:2(13Z,16Z)/20:4(8Z,11Z,14Z,17Z)); TG(20:2n6/22:2(13Z,16Z)/20:5(5Z,8Z,11Z,14Z,17Z)); TG(20:2n6/22:2(13Z,16Z)/22:5(7Z,10Z,13Z,16Z,19Z)); TG(20:2n6/22:2(13Z,16Z)/22:6(4Z,7Z,10Z,13Z,16Z,19Z)); TG(20:2n6/22:2(13Z,16Z)/O-18:0); TG(20:2n6/22:4(7Z,10Z,13Z,16Z)/20:2n6); TG(20:2n6/22:4(7Z,10Z,13Z,16Z)/20:3n6); TG(20:2n6/22:4(7Z,10Z,13Z,16Z)/20:4(5Z,8Z,11Z,14Z)); TG(20:2n6/22:4(7Z,10Z,13Z,16Z)/22:2(13Z,16Z)); TG(20:2n6/22:4(7Z,10Z,13Z,16Z)/22:4(7Z,10Z,13Z,16Z)); TG(20:2n6/22:4(7Z,10Z,13Z,16Z)/22:5(4Z,7Z,10Z,13Z,16Z)); TG(20:2n6/22:4(7Z,10Z,13Z,16Z)/18:3(9Z,12Z,15Z)); TG(20:2n6/22:4(7Z,10Z,13Z,16Z)/18:4(6Z,9Z,12Z,15Z)); TG(20:2n6/22:4(7Z,10Z,13Z,16Z)/20:4(8Z,11Z,14Z,17Z)); TG(20:2n6/22:4(7Z,10Z,13Z,16Z)/20:5(5Z,8Z,11Z,14Z,17Z)); TG(20:2n6/22:4(7Z,10Z,13Z,16Z)/22:5(7Z,10Z,13Z,16Z,19Z)); TG(20:2n6/22:4(7Z,10Z,13Z,16Z)/22:6(4Z,7Z,10Z,13Z,16Z,19Z)); TG(20:2n6/22:4(7Z,10Z,13Z,16Z)/O-18:0); TG(20:2n6/22:5(4Z,7Z,10Z,13Z,16Z)/20:2n6); TG(20:2n6/22:5(4Z,7Z,10Z,13Z,16Z)/20:3n6); TG(20:2n6/22:5(4Z,7Z,10Z,13Z,16Z)/20:4(5Z,8Z,11Z,14Z)); TG(20:2n6/22:5(4Z,7Z,10Z,13Z,16Z)/22:2(13Z,16Z)); TG(20:2n6/22:5(4Z,7Z,10Z,13Z,16Z)/22:4(7Z,10Z,13Z,16Z)); TG(20:2n6/22:5(4Z,7Z,10Z,13Z,16Z)/22:5(4Z,7Z,10Z,13Z,16Z)); TG(20:2n6/22:5(4Z,7Z,10Z,13Z,16Z)/18:3(9Z,12Z,15Z)); TG(20:2n6/22:5(4Z,7Z,10Z,13Z,16Z)/18:4(6Z,9Z,12Z,15Z)); TG(20:2n6/22:5(4Z,7Z,10Z,13Z,16Z)/20:4(8Z,11Z,14Z,17Z)); TG(20:2n6/22:5(4Z,7Z,10Z,13Z,16Z)/20:5(5Z,8Z,11Z,14Z,17Z)); TG(20:2n6/22:5(4Z,7Z,10Z,13Z,16Z)/22:5(7Z,10Z,13Z,16Z,19Z)); TG(20:2n6/22:5(4Z,7Z,10Z,13Z,16Z)/22:6(4Z,7Z,10Z,13Z,16Z,19Z)); TG(20:2n6/22:5(4Z,7Z,10Z,13Z,16Z)/O-18:0); TG(20:2n6/18:3(9Z,12Z,15Z)/20:2n6); TG(20:2n6/18:3(9Z,12Z,15Z)/20:3n6); TG(20:2n6/18:3(9Z,12Z,15Z)/20:4(5Z,8Z,11Z,14Z)); TG(20:2n6/18:3(9Z,12Z,15Z)/22:2(13Z,16Z)); TG(20:2n6/18:3(9Z,12Z,15Z)/22:4(7Z,10Z,13Z,16Z)); TG(20:2n6/18:3(9Z,12Z,15Z)/22:5(4Z,7Z,10Z,13Z,16Z)); TG(20:2n6/18:3(9Z,12Z,15Z)/18:3(9Z,12Z,15Z)); TG(20:2n6/18:3(9Z,12Z,15Z)/18:4(6Z,9Z,12Z,15Z)); TG(20:2n6/18:3(9Z,12Z,15Z)/20:4(8Z,11Z,14Z,17Z)); TG(20:2n6/18:3(9Z,12Z,15Z)/20:5(5Z,8Z,11Z,14Z,17Z)); TG(20:2n6/18:3(9Z,12Z,15Z)/22:5(7Z,10Z,13Z,16Z,19Z)); TG(20:2n6/18:3(9Z,12Z,15Z)/22:6(4Z,7Z,10Z,13Z,16Z,19Z)); TG(20:2n6/18:3(9Z,12Z,15Z)/O-18:0); TG(20:2n6/18:4(6Z,9Z,12Z,15Z)/20:2n6); TG(20:2n6/18:4(6Z,9Z,12Z,15Z)/20:3n6); TG(20:2n6/18:4(6Z,9Z,12Z,15Z)/20:4(5Z,8Z,11Z,14Z)); TG(20:2n6/18:4(6Z,9Z,12Z,15Z)/22:2(13Z,16Z)); TG(20:2n6/18:4(6Z,9Z,12Z,15Z)/22:4(7Z,10Z,13Z,16Z)); TG(20:2n6/18:4(6Z,9Z,12Z,15Z)/22:5(4Z,7Z,10Z,13Z,16Z)); TG(20:2n6/18:4(6Z,9Z,12Z,15Z)/18:3(9Z,12Z,15Z)); TG(20:2n6/18:4(6Z,9Z,12Z,15Z)/18:4(6Z,9Z,12Z,15Z)); TG(20:2n6/18:4(6Z,9Z,12Z,15Z)/20:4(8Z,11Z,14Z,17Z)); TG(20:2n6/18:4(6Z,9Z,12Z,15Z)/20:5(5Z,8Z,11Z,14Z,17Z)); TG(20:2n6/18:4(6Z,9Z,12Z,15Z)/22:5(7Z,10Z,13Z,16Z,19Z)); TG(20:2n6/18:4(6Z,9Z,12Z,15Z)/22:6(4Z,7Z,10Z,13Z,16Z,19Z)); TG(20:2n6/18:4(6Z,9Z,12Z,15Z)/O-18:0); TG(20:2n6/20:4(8Z,11Z,14Z,17Z)/20:2n6); TG(20:2n6/20:4(8Z,11Z,14Z,17Z)/20:3n6); TG(20:2n6/20:4(8Z,11Z,14Z,17Z)/20:4(5Z,8Z,11Z,14Z)); TG(20:2n6/20:4(8Z,11Z,14Z,17Z)/22:2(13Z,16Z)); TG(20:2n6/20:4(8Z,11Z,14Z,17Z)/22:4(7Z,10Z,13Z,16Z)); TG(20:2n6/20:4(8Z,11Z,14Z,17Z)/22:5(4Z,7Z,10Z,13Z,16Z)); TG(20:2n6/20:4(8Z,11Z,14Z,17Z)/18:3(9Z,12Z,15Z)); TG(20:2n6/20:4(8Z,11Z,14Z,17Z)/18:4(6Z,9Z,12Z,15Z)); TG(20:2n6/20:4(8Z,11Z,14Z,17Z)/20:4(8Z,11Z,14Z,17Z))